AGORA2 Shigella dysenteriae 1617: Reactions with no subsystem
Organism: Shigella dysenteriae 1617
25 reactions and 7 genes.

reaction | equation | compartment | EC | gene rule | PMID
ATPS4pp: ATP synthase (four protons for one ATP), periplasmatic | ADP [cytosol] + 4 H+ [periplasm] + phosphate [cytosol] => ATP [cytosol] + H2O [cytosol] + 3 H+ [cytosol] | several | - | - | -
CYTBDpp: cytochrome oxidase bd (ubiquinol-8: 2 protons), periplasmatic | 2 H+ [cytosol] + 0.5 O2 [cytosol] + Ubiquinol-8 [cytosol] => H2O [cytosol] + 2 H+ [periplasm] + Ubiquinone-8 [cytosol] | several | - | - | -
FDH2pp: formate dehydrogenase (quinone-8: 2 protons), periplasmatic | Formate [cytosol] + 3 H+ [cytosol] + Ubiquinone-8 [cytosol] => CO2 [cytosol] + 2 H+ [periplasm] + Ubiquinol-8 [cytosol] | several | - | - | -
FRDO: frdo | Reduced ferredoxin + NADP+ => Oxidized ferredoxin + H+ + NADPH | cytosol | 1.18.1.2 | SD1617_RS01500 | -
HYD1pp: hydrogenase (ubiquinone-8: 2 protons), periplasmatic | Hydrogen [cytosol] + 2 H+ [cytosol] + Ubiquinone-8 [cytosol] => 2 H+ [periplasm] + Ubiquinol-8 [cytosol] | several | - | - | -
NADH5: NADH dehydrogenase (ubiquinone-8 ) | H+ + NADH + Ubiquinone-8 => NAD+ + Ubiquinol-8 | cytosol | 1.6.5.3 | SD1617_RS22180 | -
NADH6pp: NADH dehydrogenase (ubiquinone-8 & 3.5 protons), periplasmatic | 4.5 H+ [cytosol] + NADH [cytosol] + Ubiquinone-8 [cytosol] => 3.5 H+ [periplasm] + NAD+ [cytosol] + Ubiquinol-8 [cytosol] | several | - | - | -
NO3R1pp: Nitrate reductase (Ubiquinol-8), periplasmatic | 2 H+ [cytosol] + Nitrate [cytosol] + Ubiquinol-8 [cytosol] => H2O [cytosol] + 2 H+ [periplasm] + Nitrite [cytosol] + Ubiquinone-8 [cytosol] | several | - | - | -
NO3rPuqpp: Respiratory nitrate reductase, periplasmic (Ubiquinol), periplasmatic | Nitrate [periplasm] + Ubiquinol-8 [cytosol] => H2O [periplasm] + Nitrite [periplasm] + Ubiquinone-8 [cytosol] | several | - | - | -
CYTBD2pp: cytochrome oxidase bd (menaquinol-8: 2 protons), periplasmatic | 2 H+ [cytosol] + Menaquinol 8 [cytosol] + 0.5 O2 [cytosol] => H2O [cytosol] + 2 H+ [periplasm] + Menaquinone 8 [cytosol] | several | - | - | -
HYD2pp: Hydrogenase (menaquinone8: 2 protons), periplasmatic | Hydrogen [cytosol] + 2 H+ [cytosol] + Menaquinone 8 [cytosol] => 2 H+ [periplasm] + Menaquinol 8 [cytosol] | several | - | - | -
DMSOR1: Dimethyl sulfoxide reductase (Menaquinol 8) | Dimethyl sulfoxide + Menaquinol 8 => Dimethyl sulfide + H2O + Menaquinone 8 | cytosol | 1.8.5.3 | SD1617_RS02335 and SD1617_RS02345 and unknown gene | -
NADH10: NADH dehydrogenase (menaquinone-8 & 0 protons) | H+ + Menaquinone 8 + NADH => Menaquinol 8 + NAD+ | cytosol | 1.6.5.3 | SD1617_RS22180 | -
DMSORmqpp: Dimethyl sulfoxide reductase (Menaquinol), periplasmatic | Dimethyl sulfoxide [periplasm] + Menaquinol 8 [cytosol] => Dimethyl sulfide [periplasm] + H2O [periplasm] + Menaquinone 8 [cytosol] | several | - | - | -
bio1 | 0.0030965 10-Formyltetrahydrofolate + 0.0030965 2-Demethylmenaquinone 8 + 0.0030965 5-Methyltetrahydrofolate + 0.0030965 acyl carrier protein + 0.025011 Peptidoglycan polymer (n subunits) + 0.0030965 Adenosylcobalamin + 0.42793 L-alanine + 0.0030965 S-Adenosyl-L-methionine + 0.2467 L-arginine + 0.20083 L-asparagine + 0.20083 L-aspartate + 40.1102 ATP + 0.0030965 calcium(2+) + 0.0030965 Chloride + 0.010648 cardiolipin (tetraoctadecanoyl, n-C18:0) + 0.010648 cardiolipin (14-methyl-hexadecanoyl, anteiso-C17) + 0.010648 cardiolipin (15-methyl-hexadecanoyl, iso-C17) + 0.0030965 CoA + 0.0030965 Co2+ + 0.025011 core oligosaccharide lipid A + 0.084104 CTP + 0.0030965 Cu2+ + 0.076147 L-cysteine + 0.015636 dATP + 0.016405 dCTP + 0.016405 dGTP + DNA replication + 0.02504 dTDP-L-rhamnose + 0.015636 dTTP + 0.0030965 FAD + 0.0030965 Fe2+ + 0.0030965 Fe3+ + 0.21909 L-glutamine + 0.21909 L-glutamate + 0.50987 Glycine + 0.0030965 Reduced glutathione + 0.13541 GTP + 35.5403 H2O + 0.079264 L-histidine + 0.2418 L-isoleucine + 0.0030965 potassium + 0.02504 KDO(2)-lipid IV(A) with laurate + 0.37539 L-leucine + 0.28544 L-lysine + 0.1278 L-methionine + 0.0030965 magnesium + 0.0030965 Mn2+ + 0.0030965 Menaquinone 8 + 0.0030965 NAD+ + 0.0030965 NADP+ + 0.010648 phosphatidylethanolamine (dioctadecanoyl, n-C18:0) + 0.010648 Phosphatidylethanolamine (14-methyl-hexadecanoyl, anteiso-C17) + 0.010648 Phosphatidylethanolamine (15-methyl-hexadecanoyl, iso-C17) + 0.010648 Phosphatidylglycerol (dioctadecanoyl, n-C18:0) + 0.010648 Phosphatidylglycerol (14-methyl-hexadecanoyl, anteiso-C17) + 0.010648 Phosphatidylglycerol (15-methyl-hexadecanoyl, iso-C17) + 0.15452 L-phenylalanine + 0.0030965 Protoheme + 0.18435 L-proline + Protein biosynthesis + 0.0030965 Putrescine + 0.0030965 Pyridoxal 5-phosphate + 0.0030965 Ubiquinone-8 + 0.0030965 Riboflavin + RNA transcription + 0.17946 L-serine + 0.0030965 Siroheme + 0.0030965 sulfate + 0.0030965 Spermidine + 0.0030965 5,6,7,8-Tetrahydrofolate + 0.0030965 Thiamine diphosphate + 0.21107 L-threonine + 0.047202 L-tryptophan + 0.12068 L-tyrosine + 0.025011 Undecaprenyl diphosphate + 0.090832 UTP + 0.35223 L-valine + 0.0030965 Zinc => 0.025011 Peptidoglycan polymer (n-1 subunits) + 40 ADP + 0.0030965 apoprotein + Produced biomass + 0.0030965 Cobinamide + 0.0030965 5,6-Dimethylbenzimidazole + 40 H+ + 39.9969 phosphate + 0.4846 Diphosphate | cytosol | - | - | -
NO3R2pp: Nitrate reductase (Menaquinol-8), periplasmatic | 2 H+ [cytosol] + Menaquinol 8 [cytosol] + Nitrate [cytosol] => H2O [cytosol] + 2 H+ [periplasm] + Menaquinone 8 [cytosol] + Nitrite [cytosol] | several | - | - | -
NO3rPmqpp: Respiratory nitrate reductase, periplasmic (Menaquinol), periplasmatic | Menaquinol 8 [cytosol] + Nitrate [periplasm] => H2O [periplasm] + Menaquinone 8 [cytosol] + Nitrite [periplasm] | several | - | - | -
TMAOR1: Trimethylamine N-oxide reductase (menaquinol 8) | H+ + Menaquinol 8 + Trimethylamine N-oxide => H2O + Menaquinone 8 + trimethylamine | cytosol | 1.6.6.9 | SD1617_RS02335 and SD1617_RS02345 and unknown gene | -
TMAOR1epp: Trimethylamine N-oxide reductase menaquinol 8 (extracellular) irreversible, periplasmatic | H+ [periplasm] + Menaquinol 8 [cytosol] + Trimethylamine N-oxide [periplasm] => H2O [periplasm] + Menaquinone 8 [cytosol] + trimethylamine [periplasm] | several | - | - | -
TMAOR2epp: Trimethylamine N-oxide reductase demethylmenaquinol 8 (extracellular), periplasmatic | 2-Demethylmenaquinol 8 [cytosol] + H+ [periplasm] + Trimethylamine N-oxide [periplasm] <=> 2-Demethylmenaquinone 8 [cytosol] + H2O [periplasm] + trimethylamine [periplasm] | several | - | - | -
HYD3: Hydrogenase (Demethylmenaquinone-8: 2 protons) | 2-Demethylmenaquinone 8 + Hydrogen => 2-Demethylmenaquinol 8 | cytosol | 1.12.99.6 | (SD1617_RS07875 or SD1617_RS15310) and SD1617_RS07890 | -
DMSOR2: Dimethyl sulfoxide reductase (Demethylmenaquinol 8) | 2-Demethylmenaquinol 8 + Dimethyl sulfoxide => 2-Demethylmenaquinone 8 + Dimethyl sulfide + H2O | cytosol | 1.8.5.3 | SD1617_RS02335 and unknown gene and SD1617_RS02345 | -
NADH9: NADH dehydrogenase (demethylmenaquinone-8 & 0 protons) | 2-Demethylmenaquinone 8 + H+ + NADH => 2-Demethylmenaquinol 8 + NAD+ | cytosol | 1.6.5.3 | SD1617_RS22180 | -
DMSORdmqpp: Dimethyl sulfoxide reductase (2-demethylmenaquinone), periplasmatic | 2-Demethylmenaquinol 8 [cytosol] + Dimethyl sulfoxide [periplasm] => 2-Demethylmenaquinone 8 [cytosol] + Dimethyl sulfide [periplasm] + H2O [periplasm] | several | - | - | -
TMAOR2: Trimethylamine N-oxide reductase (demethylmenaquinol 8) | 2-Demethylmenaquinol 8 + H+ + Trimethylamine N-oxide => 2-Demethylmenaquinone 8 + H2O + trimethylamine | cytosol | 1.6.6.9 | SD1617_RS02345 and unknown gene and SD1617_RS02335 | -